Pathway: One carbon pool by folate - Acinetobacter sp. 2019-01-05
KEGG pathway aczq00670
Organism: Acinetobacter sp. 2019-01-05 (Prokaryotes > Bacteria > other Gammaproteobacteria > Acinetobacter)
Genes are placed on KEGG's reference pathway by orthology. The organism may not use every step.
Only part of this genome's gene assignments is listed here.
Class: Metabolism > Metabolism of cofactors and vitamins

## C1-unit interconversion, prokaryotes (module M00140, partly present)
1. Tetrahydrofolate <=> 5,10-Methylenetetrahydrofolate. 5,10-Methylenetetrahydrofolate + Glycine + H2O <=> Tetrahydrofolate + L-Serine (R00945, EC 2.1.2.1). Catalysed by glycine hydroxymethyltransferase: glyA (SC192_05990).
2. 5,10-Methylenetetrahydrofolate <=> 5,10-Methenyltetrahydrofolate. 5,10-Methylenetetrahydrofolate + NADP+ <=> 5,10-Methenyltetrahydrofolate + NADPH (R01220, EC 1.5.1.5). Catalysed by methylenetetrahydrofolate dehydrogenase (NADP+) / methenyltetrahydrofolate cyclohydrolase: folD (SC192_04035).
3. 5,10-Methenyltetrahydrofolate <=> 10-Formyltetrahydrofolate. 5,10-Methenyltetrahydrofolate + H2O <=> 10-Formyltetrahydrofolate + H+ (R01655, EC 3.5.4.9). Catalysed by methylenetetrahydrofolate dehydrogenase (NADP+) / methenyltetrahydrofolate cyclohydrolase: folD.
4. 10-Formyltetrahydrofolate <=> Tetrahydrofolate. Reaction R00943.

## Methionine degradation (module M00035, partly present)
1. L-Methionine => S-Adenosyl-L-methionine. Orthophosphate + Diphosphate + S-Adenosyl-L-methionine <=> ATP + L-Methionine + H2O (R00177, EC 2.5.1.6). Catalysed by S-adenosylmethionine synthetase: metK (SC192_08240).
2. S-Adenosyl-L-methionine => S-Adenosyl-L-homocysteine. Reaction R04858.
3. S-Adenosyl-L-homocysteine => L-Homocysteine. S-Adenosyl-L-homocysteine + H2O <=> Adenosine + L-Homocysteine (R00192, EC 3.13.2.1). Catalysed by adenosylhomocysteinase: ahcY (SC192_05660).
4. L-Serine + L-Homocysteine => L-Cystathionine. Reaction R01290.

## Further reactions
* Choline => Betaine aldehyde. Choline + Acceptor <=> Betaine aldehyde + Reduced acceptor (R01025, EC 1.1.99.1). Catalysed by choline dehydrogenase: betA (SC192_13835).
* 5-Methyltetrahydrofolate <=> Tetrahydrofolate. 5-Methyltetrahydrofolate + L-Homocysteine <=> Tetrahydrofolate + L-Methionine (R00946, EC 2.1.1.13). Catalysed by 5-methyltetrahydrofolate--homocysteine methyltransferase: metH (SC192_13610).
* 5,10-Methenyltetrahydrofolate => Tetrahydrofolate. 5'-Phosphoribosylglycinamide + 5,10-Methenyltetrahydrofolate + H2O <=> 5'-Phosphoribosyl-N-formylglycinamide + Tetrahydrofolate (R04326, EC 2.1.2.2). Catalysed by phosphoribosylglycinamide formyltransferase 1: purN (SC192_04625).
* 10-Formyltetrahydrofolate => Tetrahydrofolate. 10-Formyltetrahydrofolate + H2O <=> Formate + Tetrahydrofolate (R00944, EC 3.5.1.10). Catalysed by formyltetrahydrofolate deformylase: purU (SC192_16125).
* 10-Formyltetrahydrofolate <=> Tetrahydrofolate. 10-Formyltetrahydrofolate + 5'-Phosphoribosylglycinamide <=> Tetrahydrofolate + 5'-Phosphoribosyl-N-formylglycinamide (R04325, EC 2.1.2.2). Catalysed by phosphoribosylglycinamide formyltransferase 1: purN.
* 10-Formyltetrahydrofolate <=> Tetrahydrofolate. 10-Formyltetrahydrofolate + 1-(5'-Phosphoribosyl)-5-amino-4-imidazolecarboxamide <=> Tetrahydrofolate + 1-(5'-Phosphoribosyl)-5-formamido-4-imidazolecarboxamide (R04560, EC 2.1.2.3). Catalysed by phosphoribosylaminoimidazolecarboxamide formyltransferase / IMP cyclohydrolase: purH (SC192_12015).

## Other genes on the map
* gcvH (SC192_08305): glycine cleavage system H protein [K02437]
